Valine, leucine and isoleucine degradation in an organism or community that the file does not name
Subsystem of minNW_allOutput (diCenzo-GC/Tn-Core), a genome-scale metabolic model of an organism or community that the file does not name. It holds 3 reactions.
The model file names no subsystems; reactions are grouped by the subsystem or pathway that their identifiers have in BiGG, VMH, KEGG or MetaCyc, so a group may be only a fragment of its pathway.

1. L-Leucine:2-oxoglutarate aminotransferase, EC 2.6.1.42, 2.6.1.6, 2.6.1.67
   2-Oxoglutarate + L-Leucine <=> L-Glutamate + 4MOP  (cytosol)

2. L-Isoleucine:2-oxoglutarate aminotransferase, EC 2.6.1.42
   2-Oxoglutarate + L-Isoleucine <=> L-Glutamate + 3MOP  (cytosol)

3. L-Valine:2-oxoglutarate aminotransferase, EC 2.6.1.42, 2.6.1.6
   L-Valine + 2-Oxoglutarate <=> 3-Methyl-2-oxobutanoate + L-Glutamate  (cytosol)